AGORA2 Bacillus thuringiensis serovar chinensis CT 43: Glyoxylate and dicarboxylate metabolism
Organism: Bacillus thuringiensis serovar chinensis CT 43
11 reactions and 15 genes.

- (R)-3-hydroxybutanoyl-CoA(4-) + NADP+ ⇌ Acetoacetyl-CoA + H+ + NADPH in the cytosol. (R)-3-Hydroxybutanoyl-CoA:NADP+ oxidoreductase, encoded by CT43_RS06635. MetaNetX MNXR11014.
- Formate + NAD+ → CO2 + NADH in the cytosol. Formate Dehydrogenase (EC 1.2.1.2), encoded by (CT43_RS02925 or CT43_RS17795) or (CT43_RS17780 or CT43_RS02920). Rhea 15988; KEGG R00519; MetaNetX MNXR99475.
- Oxidized ferredoxin + 2 L-glutamate ⇌ 2-Oxoglutarate + Reduced ferredoxin + L-glutamine in the cytosol. glu-L[c]:ferredoxin oxidoreductase (transaminating) (EC 1.4.7.1), encoded by 541229.3.3705_5.peg. MetaNetX MNXR35431.
- CoA + H+ + L-malate ⇌ Acetyl-CoA + glyoxylate + H2O in the cytosol. Glyoxylate synthase, reversible (EC 2.3.3.9), encoded by 541229.3.1098_44.peg. MetaNetX MNXR3388.
- glyoxylate + H2O + NAD+ → 2 H+ + NADH + oxalate(2-) in the cytosol. Glyoxylate Oxidase, encoded by CT43_RS17700 or CT43_RS06480. MetaNetX MNXR100304.
- glyoxylate + H+ + NADH → glycolate + NAD+ in the cytosol. Glycolate dehydrogenase (NAD) (EC 1.1.1.26), encoded by (CT43_RS07120 or CT43_RS24780) and (CT43_RS07120 or CT43_RS24780). MetaNetX MNXR2759.
- glycolate + O2 → glyoxylate + Hydrogen peroxide in the cytosol. Glycolate oxidase (EC 1.1.3.15), encoded by CT43_RS06535 and unknown gene. Rhea 25314; KEGG R00475; MetaNetX MNXR100338.
- glyoxylate + H+ + NADPH → glycolate + NADP+ in the cytosol. Glycolate Dehydrogenase (NADP) (EC 1.1.1.79), encoded by (CT43_RS07120 or CT43_RS24780) and (CT43_RS07120 or CT43_RS24780). Rhea 10995; KEGG R00465; MetaNetX MNXR100332.
- 2-phosphonatoglycolate(3-) + H2O → glycolate + phosphate in the cytosol. Phosphoglycolate Phosphatase (EC 3.1.3.18), encoded by CT43_RS15195 or CT43_RS11005. MetaNetX MNXR4193.
- 2-Hydroxy-3-oxopropanoate + H+ + NADH → D-glycerate + NAD+ in the cytosol. tartronate semialdehyde reductase irreversible, encoded by CT43_RS20430.
- 2-Hydroxy-3-oxopropanoate + H+ + NADPH ⇌ D-glycerate + NADP+ in the cytosol. tartronate semialdehyde reductase, NADP (EC 1.1.1.60), encoded by CT43_RS20430. MetaNetX MNXR6034.

Genes: CT43_RS06635, CT43_RS02925, CT43_RS17795, CT43_RS17780, CT43_RS02920, 541229.3.3705_5.peg, CT43_RS17700, CT43_RS06480, 541229.3.1098_44.peg, CT43_RS07120, CT43_RS24780, CT43_RS06535, CT43_RS15195, CT43_RS11005, CT43_RS20430